iYLI647 (erik40021/Modeling_iGEM): genome-scale metabolic model of an organism or community that the file does not name
File iYLI647.xml in the GitHub repository erik40021/Modeling_iGEM.

The model has 1343 reactions, 1117 metabolites and 0 genes. Metabolites by compartment: cytoplasm 601, mitochondrion 212, extracellular 126, peroxisome 107, nucleus 31, Golgi 16, endoplasmic_reticulum 14, vacuole 10.

Subsystems (reactions, genes):
- Exchange: 122, 0
- Transport Extracellular: 113, 0
- Transport Mitochondrial: 98, 0
- Nucleotide Salvage Pathway: 74, 0
- Fatty Acid Biosynthesis: 64, 0
- Tyrosine Tryptophan and Phenylalanine Metabolism: 55, 0
- Purine and Pyrimidine Biosynthesis: 52, 0
- Fatty Acid Degradation: 42, 0
- Transport Peroxisomal: 41, 0
- Arginine and Proline Metabolism: 36, 0
- Phospholipid Biosynthesis: 35, 0
- Reactions with no subsystem: 32, 0
- Sphingolipid Metabolism: 30, 0
- Folate Metabolism: 29, 0
- Sterol Biosynthesis: 29, 0
- Valine Leucine and Isoleucine Metabolism: 25, 0
- Dicarboxylic acid degradation: 24, 0
- Transport Nuclear: 23, 0
- GlycolysisGluconeogenesis: 23, 0
- Glycine and Serine Metabolism: 20, 0
- Threonine and Lysine Metabolism: 19, 0
- NAD Biosynthesis: 19, 0
- Oxidative Phosphorylation: 17, 0
- Alternate Carbon Metabolism: 16, 0
- Methionine Metabolism: 16, 0
- Histidine Metabolism: 16, 0
- Alanine and Aspartate Metabolism: 15, 0
- Pantothenate and CoA Biosynthesis: 15, 0
- Glutamate metabolism: 14, 0
- Citric Acid Cycle: 14, 0
- Thiamine Metabolism: 14, 0
- Pentose Phosphate Pathway: 13, 0
- Riboflavin Metabolism: 12, 0
- Other Amino Acid Metabolism: 11, 0
- Glycerolipid Metabolism: 11, 0
- Transport Endoplasmic Reticular: 10, 0
- Quinone Biosynthesis: 10, 0
- Galactose metabolism: 10, 0
- Porphyrin and Chlorophyll Metabolism: 9, 0
- Cysteine Metabolism: 9, 0
- Pyridoxine Metabolism: 9, 0
- Alkane catabolism: 9, 0
- Pyruvate Metabolism: 8, 0
- Transport Vacuolar: 7, 0
- Glutamine Metabolism: 7, 0
- Glycoprotein Metabolism: 7, 0
- Anaplerotic reactions: 6, 0
- Fructose and Mannose Metabolism: 5, 0
- Transport Golgi Apparatus: 4, 0
- Branched chain amino acid degradation: 4, 0
- Nitrogen Metabolism: 3, 0
- Arabinose Metabolism: 3, 0
- Xylose Metabolism: 3, 0
- Dicarboxylic acid biosynthesis (C10DCA): 3, 0
- Dicarboxylic acid biosynthesis (C12DCA): 3, 0
- Dicarboxylic acid biosynthesis (C16DCA): 3, 0
- Transport, Extracellular: 3, 0
- Transport, Peroxisomal: 3, 0
- Starch Metabolism: 2, 0
- biomass: 2, 0
- Asparagine metabolism: 2, 0
- Methane Metabolism: 2, 0
- Aminosugar Metabolism: 1, 0
- Glucosamine Metabolism: 1, 0
- Mannitol Metabolism: 1, 0
- Exchange and demand reactions: 1, 0
- Transport peroxisomal: 1, 0
- Dicarboxylic acid degradation (C10DCA): 1, 0
- Dicarboxylic acid degradation (C12DCA): 1, 0
- Dicarboxylic acid degradation (C16DCA): 1, 0

Biomass reaction biomass yarrowia carbon limiting: 0.281481 1 3 beta D Glucan + 23.09 H2O + 0.0296749 L_Aspartate + 23.09 ATP + 0.0482 AMP + 0.002047 Trehalose + 0.038228 L_Glutamate + 0.0192388 L_Arginine + 0.038228 L_Glutamine + 0.0978467 L_Alanine + 0.0922043 Glycine + 0.00691714 L_Methionine + 0.0336301 L_Proline + 0.0296749 L_Asparagine + 0.0368 CMP + 0.000586502 L_Cysteine + 0.00138578 dAMP + 0.00143552 dCMP + 0.00127005 dGMP + 0.00142452 dTMP + 0.0352507 Ergosterol + 0.259113 Chitin monomer + 0.0593 GMP + 0.00837799 L_Histidine + 0.0144342 L_Isoleucine + 0.0310067 L_Leucine + 0.0430829 L_Lysine + 0.07037 Mannan + 5.77476e-05 Phosphatidate yeast specific + 0.000346485 Phosphatidylcholine yeast specific + 0.000236765 phosphatidylethanolamine yeast specific + 0.0127395 L_Phenylalanine + 3.46485e-05 phosphatidylserine yeast specific + 7.50719e-05 phosphatidyl 1D myo inositol yeast specific + 0.0472168 L_Serine + 0.02 Sulfate + 0.0340926 L_Threonine + 0.000234034 triglyceride yeast specific + 0.000324783 L_Tryptophan + 0.0063004 L_Tyrosine + 0.0397 UMP + 0.0280692 L_Valine + 0.00302929 zymosterol => 23.09 H + 23.09 Phosphate + 23.09 ADP

Biomass reaction biomass yarrowia nitrogen limiting: 0.257114 1 3 beta D Glucan + 20.31 H2O + 0.0262877 L_Aspartate + 20.31 ATP + 0.00143204 AMP + 0.0018698 Trehalose + 0.0321922 L_Glutamate + 0.0180653 L_Arginine + 0.0321922 L_Glutamine + 0.09496 L_Alanine + 0.0826186 Glycine + 0.00285954 L_Methionine + 0.0286881 L_Proline + 0.0262877 L_Asparagine + 0.00147812 CMP + 0.000519556 L_Cysteine + 0.0165139 dAMP + 0.0171067 dCMP + 0.0151347 dGMP + 0.0169755 dTMP + 0.0606508 Ergosterol + 0.236682 Chitin monomer + 0.00131524 GMP + 0.00703108 L_Histidine + 0.0137338 L_Isoleucine + 0.0288883 L_Leucine + 0.0315278 L_Lysine + 0.0642783 Mannan + 8.46894e-05 Phosphatidate yeast specific + 0.000577881 Phosphatidylcholine yeast specific + 0.000577881 phosphatidylethanolamine yeast specific + 0.0120134 L_Phenylalanine + 0.000109598 phosphatidylserine yeast specific + 0.00012554 phosphatidyl 1D myo inositol yeast specific + 0.0467481 L_Serine + 0.02 Sulfate + 0.0317907 L_Threonine + 0.000389106 triglyceride yeast specific + 0.000287711 L_Tryptophan + 0.00623786 L_Tyrosine + 0.0015337 UMP + 0.0259463 L_Valine + 0.00348438 zymosterol => 20.31 H + 20.31 Phosphate + 20.31 ADP